One subsystem of AGORA2 Salmonella enterica subsp enterica serovar Typhimurium str T000240, a genome-scale metabolic model of Salmonella enterica subsp enterica serovar Typhimurium str T000240, version 2.01: 16 reactions and 27 genes.

- 5-hydroxy-L-tryptophan + H+ → CO2 + Serotonin in the cytosol. 5-Hydroxy-L-Tryptophan Decarboxy-Lyase (EC 4.1.1.28), encoded by AX02_RS01245 or WP_001005548.1.
- 5-hydroxykynurenine + H+ → 5-Hydroxykynurenamine + CO2 in the cytosol. 5-Hydroxykynurenamine Decarboxy-Lyase (EC 4.1.1.28), encoded by WP_001005548.1 or AX02_RS01245.
- 2 Acetyl-CoA ⇌ Acetoacetyl-CoA + CoA in the cytosol. Acetyl Coenzyme A C-Acetyltransferase (EC 2.3.1.9), encoded by (AX02_RS16730 or AX02_RS00535) or (AX02_RS00535 or AX02_RS20140 or WP_000665977.1 or AX02_RS16730).
- chorismate + L-glutamine → anthranilate + L-glutamate + H+ + Pyruvate in the cytosol. anthranilate synthase (EC 4.1.3.27), encoded by 718274.8.1805_1.peg or 718274.8.1806_2_5.peg or 718274.8.357_1.peg.
- anthranilate + 5-Phospho-alpha-D-ribose 1-diphosphate → Diphosphate + N-(5-Phospho-D-ribosyl)anthranilate in the cytosol. anthranilate phosphoribosyltransferase (EC 2.4.2.18), encoded by 718274.8.1806_2_5.peg.
- N-(5-Phospho-D-ribosyl)anthranilate ⇌ 1-(2-Carboxyphenylamino)-1-deoxy-D-ribulose 5-phosphate in the cytosol. phosphoribosylanthranilate isomerase (EC 5.3.1.24), encoded by 718274.8.1807_9_6.peg.
- 1-(2-Carboxyphenylamino)-1-deoxy-D-ribulose 5-phosphate + H+ → C-(3-Indolyl)-glycerol 3-phosphate + CO2 + H2O in the cytosol. indole-3-glycerol-phosphate synthase (EC 4.1.1.48), encoded by 718274.8.1807_9_6.peg.
- C-(3-Indolyl)-glycerol 3-phosphate + L-serine → Glyceraldehyde 3-phosphate + H2O + L-tryptophan in the cytosol. tryptophan synthase (indoleglycerol phosphate) (EC 4.2.1.20), encoded by 718274.8.1808_11.peg or 718274.8.1809_10.peg.
- C-(3-Indolyl)-glycerol 3-phosphate ⇌ Glyceraldehyde 3-phosphate + Indole in the cytosol. (1S,2R)-1-C-(indol-3-yl)glycerol 3-phosphate (EC 4.2.1.20), encoded by (AX02_RS12860 and AX02_RS12855) or AX02_RS05755.
- Indole + L-serine → H2O + L-tryptophan in the cytosol. tryptophan synthase (indole) (EC 4.2.1.122, 4.2.1.20), encoded by (AX02_RS12860 and AX02_RS12855) or AX02_RS05755.
- H+ + L-tryptophan → CO2 + Tryptamine in the cytosol. L-Tryptophan Decarboxy-Lyase (EC 4.1.1.28), encoded by WP_001005548.1 or AX02_RS01245.
- chorismate + Ammonium → anthranilate + H2O + H+ + Pyruvate in the cytosol. anthranilate synthase 2 (EC 4.1.3.27), encoded by (AX02_RS12840 and AX02_RS12845) or (AX02_RS05735 or WP_000052224.1).
- 5-(beta-Formylethyl)-4,6-dihydroxypicolinate + H2O + NADP+ ⇌ 5-(beta-Carboxyethyl)-4,6-dihydroxypicolinate + 2 H+ + NADPH in the cytosol. 5-(2-Formylethyl)-4,6-dihydroxypicolinate: NADP+ Oxidoreductase, encoded by AX02_RS22940 or WP_001289141.1 or WP_000799940.1.
- 5-(beta-Formylethyl)-4,6-dihydroxypicolinate + H2O + NAD+ ⇌ 5-(beta-Carboxyethyl)-4,6-dihydroxypicolinate + 2 H+ + NADH in the cytosol. 5-(2-Formylethyl)-4,6-dihydroxypicolinate: NAD+ Oxidoreductase, encoded by AX02_RS22940 or WP_001289141.1 or WP_000799940.1.
- 2 3-hydroxyanthranilate + 4 O2 → Cinnavalininate + 2 Hydrogen peroxide + 4 H+ + 2 superoxide in the cytosol. Catalase (EC 1.11.1.6), encoded by AX02_RS10665 or WP_000488349.1 or WP_000019119.1 or AX02_RS01185.
- cis,cis-2-amino-3-(3-oxoprop-1-enyl)but-2-enedioate + H+ → 2-aminomuconate 6-semialdehyde(1-) + CO2 in the cytosol. Picolinic Acid Decarboxylase (EC 4.1.1.45), encoded by WP_001265689.1.

Genes: AX02_RS01245, WP_001005548.1, AX02_RS16730, AX02_RS00535, AX02_RS20140, WP_000665977.1, 718274.8.1806_2_5.peg, 718274.8.1805_1.peg, 718274.8.357_1.peg, AX02_RS12840, AX02_RS12845, AX02_RS05735, WP_000052224.1, AX02_RS22940, WP_001289141.1, WP_000799940.1, AX02_RS10665, WP_000488349.1, WP_000019119.1, AX02_RS01185, 718274.8.1807_9_6.peg, WP_001265689.1, 718274.8.1808_11.peg, 718274.8.1809_10.peg, AX02_RS12860, AX02_RS12855, AX02_RS05755

Subsystem: Tryptophan metabolism